Photosynthesis in an organism or community that the file does not name
Subsystem of bigg_universe (cdanielmachado/carveme), a genome-scale metabolic model of an organism or community that the file does not name. It holds 31 reactions.
The model file names no subsystems; reactions are grouped by the subsystem or pathway that their identifiers have in BiGG, VMH, KEGG or MetaCyc, so a group may be only a fragment of its pathway.

reaction | equation | compartment | EC | gene rule | PMID
ATP synthase | ADP [chloroplast] + 4.67 H+ [thylakoid] + Phosphate [chloroplast] <=> ATP [chloroplast] + H2O [chloroplast] + 3.67 H+ [chloroplast] | several | 3.6.1.15, 3.6.1.3, 3.6.1.5 | - | -
ATP synthase | ADP [chloroplast] + 4 H+ [thylakoid] + Phosphate [chloroplast] <=> ATP [chloroplast] + H2O [thylakoid] + 3 H+ [chloroplast] | several | 3.6.3.14 | - | -
Mehler reaction | H+ + NADPH + 0.5 O2 <=> H2O + NADP+ | cytosol | 1.6.3.2 | - | -
Succinate dehydrogenase (chloroplast) | FAD + Succinate <=> FADH2 + Fumarate | chloroplast | 1.3.5.1 | - | -
Succinate dehydrogenase (periplasm) | Plastoquinone [periplasm] + Succinate [cytosol] <=> Fumarate [cytosol] + Plastoquinol [periplasm] | several | - | - | -
Cytochrome b6/f complex | 2 H+ [chloroplast] + 2 Plastocyanin(Cu2+) [thylakoid] + Plastoquinol [thylakoid] <=> 4 H+ [thylakoid] + 2 Plastocyanin(Cu+) [thylakoid] + Plastoquinone [thylakoid] | several | - | - | -
Cytochrome b6/f complex | 1.95 H+ [chloroplast] + 0.0125 O2 [chloroplast] + 1.95 Plastocyanin(Cu2+) [thylakoid] + Plastoquinol [thylakoid] <=> 0.025 H2O [chloroplast] + 3.9 H+ [thylakoid] + 1.95 Plastocyanin(Cu+) [thylakoid] + Plastoquinone [thylakoid] | several | - | - | -
Cytochrome b6/f complex | 2 H+ [cytosol] + 2 Plastocyanin(Cu2+) [thylakoid] + Plastoquinol [thylakoid] <=> 4 H+ [thylakoid] + 2 Plastocyanin(Cu+) [thylakoid] + Plastoquinone [thylakoid] | several | - | - | -
Cyclic Electron Flow | Reduced ferredoxin [thylakoid] + 2 H+ [chloroplast] + 2 Plastocyanin(Cu2+) [thylakoid] <=> Oxidized ferredoxin [thylakoid] + 4 H+ [thylakoid] + 2 Plastocyanin(Cu+) [thylakoid] | several | - | - | -
Ferredoxin---NADP+ reductase | Reduced ferredoxin [thylakoid] + NADP+ [chloroplast] <=> Oxidized ferredoxin [thylakoid] + H+ [chloroplast] + NADPH [chloroplast] | several | - | - | -
Photosystem I (blue light-activated) | Oxidized ferredoxin + 2 H+ + 2 Plastocyanin(Cu+) + 2 Photon (406 to 454 nm, indigo/blue) <=> Reduced ferredoxin + 2 Plastocyanin(Cu2+) | thylakoid | - | - | -
Photosystem I (red light-activated) | Oxidized ferredoxin + 2 H+ + 2 Plastocyanin(Cu+) + 2 Photon (662 to 691 nm, red) <=> Reduced ferredoxin + 2 Plastocyanin(Cu2+) | thylakoid | - | - | -
Cytochrome c oxidase, synechocystis (2 protons) | 4 H+ [cytosol] + 0.5 O2 [thylakoid] + 2 Plastocyanin(Cu+) [thylakoid] <=> H2O [thylakoid] + 2 H+ [thylakoid] + 2 Plastocyanin(Cu2+) [thylakoid] | several | - | - | -
Photosystem I (plastocyanin) | 2 Oxidized ferredoxin [cytosol] + 2 Plastocyanin(Cu+) [thylakoid] + 2 Light [cytosol] <=> 2 Reduced ferredoxin [cytosol] + 2 Plastocyanin(Cu2+) [thylakoid] | several | - | - | -
Ferredoxin---NADP+ reductase | 2 Reduced ferredoxin + H+ + NADP+ <=> 2 Oxidized ferredoxin + NADPH | cytosol | 1.18.1.2 | - | -
Cyclic Electron Flow | 2 Reduced ferredoxin [cytosol] + 2 H+ [cytosol] + Plastoquinone [thylakoid] <=> 2 Oxidized ferredoxin [cytosol] + Plastoquinol [thylakoid] | several | - | - | -
Photosystem I (ferrocytochrome) | 2 Oxidized ferredoxin [cytosol] + 2 Ferrocytochrome c6 [thylakoid] + 2 Light [cytosol] <=> 2 Reduced ferredoxin [cytosol] + 2 Ferricytochrome c6 [thylakoid] | several | - | - | -
Cytochrome b6/f complex | 2 Ferricytochrome c6 [thylakoid] + 2 H+ [cytosol] + Plastoquinol [thylakoid] <=> 2 Ferrocytochrome c6 [thylakoid] + 4 H+ [thylakoid] + Plastoquinone [thylakoid] | several | - | - | -
Cytochrome c oxidase, synechocystis (2 protons) | 2 Ferrocytochrome c6 [thylakoid] + 4 H+ [cytosol] + 0.5 O2 [thylakoid] <=> 2 Ferricytochrome c6 [thylakoid] + H2O [thylakoid] + 2 H+ [thylakoid] | several | - | - | -
Cyclic electron flow | 2 Reduced ferredoxin [chloroplast] + 2 H+ [chloroplast] + Plastoquinone [thylakoid] <=> 2 Oxidized ferredoxin [chloroplast] + Plastoquinol [thylakoid] | several | - | - | -
Ferredoxin/NADPH oxidase | 2 Oxidized ferredoxin + NADPH <=> 2 Reduced ferredoxin + H+ + NADP+ | chloroplast | - | - | -
Ferredoxin/NADP+ reductase | 2 Reduced ferredoxin + 1.025 H+ + 0.975 NADP+ + 0.025 O2 <=> 2 Oxidized ferredoxin + 0.025 Hydrogen peroxide + 0.975 NADPH | chloroplast | 1.18.1.2 | - | -
Mehler reaction | 2 Reduced ferredoxin + 2 H+ + O2 <=> 2 Oxidized ferredoxin + Hydrogen peroxide | chloroplast | 1.6.3.2 | - | -
Photosystem I | 2 Oxidized ferredoxin [chloroplast] + 2 Plastocyanin(Cu+) [thylakoid] + 2 Light [chloroplast] <=> 2 Reduced ferredoxin [chloroplast] + 2 Plastocyanin(Cu2+) [thylakoid] | several | - | - | -
Cytochrome oxidase bd (plastocianine-8  2 protons) (lumen) | 0.5 O2 + Plastoquinol <=> H2O + Plastoquinone | thylakoid | - | - | -
NADH:plastoquinone reductase (non-electrogenic) | H+ [chloroplast] + NADH [chloroplast] + Plastoquinone [thylakoid] <=> NAD+ [chloroplast] + Plastoquinol [thylakoid] | several | - | - | -
Photosystem II | H2O [thylakoid] + 2 H+ [cytosol] + 2 Light [cytosol] + Plastoquinone [thylakoid] <=> 2 H+ [thylakoid] + 0.5 O2 [thylakoid] + Plastoquinol [thylakoid] | several | - | - | -
Photosystem II | 2 H2O [thylakoid] + 4 H+ [chloroplast] + 4 Light [chloroplast] + 2 Plastoquinone [thylakoid] <=> 4 H+ [thylakoid] + O2 [thylakoid] + 2 Plastoquinol [thylakoid] | several | - | - | -
Photosystem II (blue light-activated) | 2 H2O + 4 Photon (378 to 482 nm, violet/blue) + 2 Plastoquinone <=> O2 (Dummy metabolite to resolve Type IV path) + 2 Plastoquinol | thylakoid | - | - | -
Photosystem II (red light-activated) | 2 H2O + 4 Photon (659 to 684 nm, red) + 2 Plastoquinone <=> O2 (Dummy metabolite to resolve Type IV path) + 2 Plastoquinol | thylakoid | - | - | -
Plastid terminal oxidase | O2 [chloroplast] + 2 Plastoquinol [thylakoid] <=> 2 H2O [chloroplast] + 2 Plastoquinone [thylakoid] | several | - | - | -